Pathway: Sulfur cycle - Kibdelosporangium phytohabitans
KEGG pathway kphy01320
Organism: Kibdelosporangium phytohabitans (Prokaryotes > Bacteria > Actinomycetota > Kibdelosporangium)
Derived from the reference map by orthology, which does not show that the pathway is active here.
Class: Pathway map

[Assimilatory sulfate reduction, sulfate => H2S (module M00176, complete in this genome)]
1) Sulfate => Adenylyl sulfate. ATP + Sulfate <=> Diphosphate + Adenylyl sulfate (R00529, EC 2.7.7.4). Catalysed by bifunctional enzyme CysN/CysC: AOZ06_40330; sulfate adenylyltransferase subunit 1: AOZ06_11940; sulfate adenylyltransferase subunit 2: AOZ06_11945, AOZ06_40325.
2) Adenylyl sulfate => 3'-Phosphoadenylyl sulfate. ATP + Adenylyl sulfate <=> ADP + 3'-Phosphoadenylyl sulfate (R00509, EC 2.7.1.25). Catalysed by adenylylsulfate kinase: AOZ06_46650; bifunctional enzyme CysN/CysC: AOZ06_40330.
3) 3'-Phosphoadenylyl sulfate => Sulfite. Thioredoxin + 3'-Phosphoadenylyl sulfate <=> Thioredoxin disulfide + Sulfite + Adenosine 3',5'-bisphosphate (R02021, EC 1.8.4.8). Catalysed by phosphoadenosine phosphosulfate reductase: AOZ06_11950.
4) Sulfite => Hydrogen sulfide. Hydrogen sulfide + 6 Oxidized ferredoxin + 3 H2O <=> Sulfite + 6 Reduced ferredoxin + 6 H+ (R00859, EC 1.8.7.1). Catalysed by sulfite reductase (ferredoxin): AOZ06_11960.

[Further reactions]
  Hydrogen sulfide => L-Cysteine. O-Acetyl-L-serine + Hydrogen sulfide <=> L-Cysteine + Acetate (R00897, EC 2.5.1.47). Catalysed by cysteine synthase: AOZ06_24635, AOZ06_27920, AOZ06_50360.

[Modules complete in this genome]
  Cysteine biosynthesis, serine => cysteine (M00021)
  Assimilatory sulfate reduction, sulfate => H2S (M00176)
